Glycine, serine and threonine metabolism in Gardnerella vaginalis
Subsystem of 2702.348 (emmamglass/Gardnerella_Pangenome), a genome-scale metabolic model of Gardnerella vaginalis. It holds 11 reactions and 14 genes.
The model file names no subsystems; reactions are grouped by the subsystem or pathway that their identifiers have in BiGG, VMH, KEGG or MetaCyc, so a group may be only a fragment of its pathway.
Identifiers like fnc:HMPREF0946_01282 are KEGG genes, often of other species, which seem to stand in for this genome's matching genes.

- L-Serine + Tetrahydrofolate <=> Glycine + 5-10-Methylenetetrahydrofolate + H2O in the cytosol. 5,10-Methylenetetrahydrofolate:glycine hydroxymethyltransferase (EC 2.1.2.1), encoded by fnc:HMPREF0946_01282 or lae:LBAT_0323.
- L-Homoserine + NAD <=> L-Aspartate4-semialdehyde + NADH + H+ in the cytosol. Homoserine Dehydrogenase (EC 1.1.1.3), encoded by lru:HMPREF0538_21284 or pdm:ADU72_1574.
- NADP + L-Homoserine <=> NADPH + H+ + L-Aspartate4-semialdehyde in the cytosol. Homoserine Dehydrogenase (EC 1.1.1.3), encoded by lru:HMPREF0538_21284 or pdm:ADU72_1574.
- 4-Phospho-L-aspartate + NADPH + H+ <=> NADP + Phosphate + L-Aspartate4-semialdehyde in the cytosol. Aspartate-Semialdehyde Dehydrogenase (EC 1.2.1.11), encoded by lor:AYI71_15390 or kci:CKCE_0405.
- Glycerate + NAD <=> Hydroxypyruvate + NADH + H+ in the cytosol. D-Glycerate Dehydrogenase (EC 1.1.1.26, 1.1.1.29, 1.1.1.81), encoded by lff:LBFF_0171 or mhw:ACT01_07105.
- ATP + L-Homoserine => O-Phospho-L-homoserine + ADP + H+ in the cytosol. ATP:L-homoserine O-phosphotransferase (EC 2.7.1.39), encoded by lru:HMPREF0538_21285.
- H2O + O-Phospho-L-homoserine => Phosphate + L-Threonine in the cytosol. O-Phospho-L-homoserine phospho-lyase (adding water) (EC 4.2.3.1, 4.2.99.2), encoded by lcr:LCRIS_01233.
- ATP + L-Aspartate <=> ADP + 4-Phospho-L-aspartate in the cytosol. Aspartate Kinase (EC 2.7.2.4), encoded by lru:HMPREF0538_21854.
- Creatine + H2O => Urea + Sarcosine in the cytosol. Creatine amidinohydrolase (EC 3.5.3.3), encoded by mamo:A6B35_32655.
- NAD + 3-Phosphoglycerate <=> 3-Phosphonooxypyruvate + NADH + H+ in the cytosol. Phosphoglycerate Dehydrogenase (EC 1.1.1.95), encoded by lali:LA20249_09305.
- Dihydrolipolprotein + NAD <=> Lipoylprotein + NADH + H+ in the cytosol. dihydrolipoylprotein:NAD+ oxidoreductase (EC 1.8.1.4), encoded by lre:Lreu_0634.